One subsystem of iMM904_NADcorrected_1127_FTHFLm_YPEtoh (tlawrence3/Tasmanian-Devil), a genome-scale metabolic model of Saccharomyces cerevisiae S288C: 11 reactions and 21 genes.

reaction | equation | compartment | EC | gene rule | PMID
aconitase | Citrate <=> Isocitrate | cytoplasm | 4.2.1.3 | ACO1 [YLR304C] | -
isocitrate dehydrogenase NADP | Isocitrate + NADP+ => 2_Oxoglutarate + CO2 + Nicotinamide adenine dinucleotide phosphate reduced | cytoplasm | - | IDP2 [YLR174W] | -
citrate synthase | Acetyl_CoA + H2O + Oxaloacetate => Citrate + Coenzyme_A + H | mitochondrion | 2.3.3.1, 2.3.3.16, 2.3.3.3 | CIT1 [YNR001C] or CIT3 [YPR001W] | -
Aconitate hydratase | Citrate <=> Isocitrate | mitochondrion | 4.2.1.3 | ACO1 [YLR304C] or ACO2 [YJL200C] | -
Isocitrate dehydrogenase NAD | Isocitrate + NAD+ => 2_Oxoglutarate + CO2 + Nicotinamide adenine dinucleotide reduced | mitochondrion | 1.1.1.286, 1.1.1.41 | IDH1 [YNL037C] and IDH2 [YOR136W] | -
oxoglutarate dehydrogenase lipoamide | 2_Oxoglutarate + H + Lipoamide <=> CO2 + S_Succinyldihydrolipoamide | mitochondrion | 1.2.4.2 | KGD1 [YIL125W] and KGD2 [YDR148C] and LPD1 [YFL018C] | -
oxoglutarate dehydrogenase dihydrolipoamide S succinyltransferase | Coenzyme_A + S_Succinyldihydrolipoamide => Dihydrolipoamide + Succinyl_CoA | mitochondrion | 2.3.1.61 | KGD1 [YIL125W] and KGD2 [YDR148C] and LPD1 [YFL018C] | -
Succinate CoA ligase ADP forming | ATP + Coenzyme_A + Succinate <=> ADP + Phosphate + Succinyl_CoA | mitochondrion | 6.2.1.5 | LSC2 [YGR244C] and LSC1 [YOR142W] | -
Isocitrate dehydrogenase NADP | Isocitrate + NADP+ => 2_Oxoglutarate + CO2 + Nicotinamide adenine dinucleotide phosphate reduced | mitochondrion | 1.1.1.42 | IDP1 [YDL066W] | -
citrate synthase | Acetyl_CoA + H2O + Oxaloacetate => Citrate + Coenzyme_A + H | peroxisome | 2.3.3.1, 2.3.3.16, 2.3.3.3 | CIT2 [YCR005C] | -
succinate dehydrogenase ubiquinone 6 mitochondrial | Ubiquinone_6 + Succinate <=> Fumarate + Ubiquinol_6 | mitochondrion | 1.3.5.1 | (SDH4 [YDR178W] and SDH3 [YKL141W] and SDH1 [YKL148C] and SDH2 [YLL041C]) or (SDH3 [YKL141W] and SDH1 [YKL148C] and SDH2 [YLL041C] and SHH4 [YLR164W]) or (SDH4 [YDR178W] and SDH1 [YKL148C] and SDH2 [YLL041C] and SHH3 [YMR118C]) or (SDH4 [YDR178W] and SDH9 [YJL045W] and SDH3 [YKL141W] and SDH2 [YLL041C]) | -

Genes: ACO1, ACO2, KGD1, KGD2, LPD1, CIT1, CIT3, CIT2, IDH1, IDH2, IDP2, IDP1, SDH4, SDH3, SDH1, SDH2, SHH4, SHH3, SDH9, LSC2, LSC1

Subsystem: Citric Acid Cycle